# Sulfur cycle - Cryptococcus deneoformans B-3501A
KEGG pathway cnb01320
Organism: Cryptococcus deneoformans B-3501A (Eukaryotes > Fungi > Basidiomycetes > Tremellomycetes)
Genes are placed on KEGG's reference pathway by orthology. The organism may not use every step.
Class: Pathway map

Sulfur is one of the six most common chemical elements CHNOPS that constitute living organisms. This map shows a biogeochemical cycle of sulfur compounds and how different microorganisms are responsible for chemical transformations under different environments including atmospheric, hydrospheric and lithospheric environments. Details of chemical reactions and responsible enzymes are shown in map00920 for Sulfur metabolism. Here chemical transformations are represented by KEGG modules, including sulfur reduction from elemental sulfur to hydrogen sulfide by sulfur-reducing bacteria and archaea, sulfide oxidation from hydrogen sulfide to elemental sulfur by sulfur-oxidizing phototrophs, sulfur oxidataion from thiosulfate to sulfate by sulfur-oxidizing chemotrophs, dissimilatory sulfate reduction by sulfate-reducing bacteria and archaea, and assimilatory sulfate reduction by both prokaryotes and eukaryotes excluding animals.

## Assimilatory sulfate reduction, sulfate => H2S (module M00176, partly present)
Step 1: Sulfate => Adenylyl sulfate. ATP + Sulfate <=> Diphosphate + Adenylyl sulfate (R00529, EC 2.7.7.4). Catalysed by sulfate adenylyltransferase: CNBH3400.
Step 2: Adenylyl sulfate => 3'-Phosphoadenylyl sulfate. Reaction R00509. No gene is listed for this step.
Step 3: 3'-Phosphoadenylyl sulfate => Sulfite. Thioredoxin + 3'-Phosphoadenylyl sulfate <=> Thioredoxin disulfide + Sulfite + Adenosine 3',5'-bisphosphate (R02021, EC 1.8.4.8). Catalysed by phosphoadenosine phosphosulfate reductase: CNBB1870.
Step 4: Sulfite => Hydrogen sulfide. Hydrogen sulfide + 3 NADP+ + 3 H2O <=> Sulfite + 3 NADPH + 3 H+ (R00858, EC 1.8.1.2). Catalysed by sulfite reductase (NADPH) flavoprotein alpha-component: CNBG0740; sulfite reductase (NADPH) hemoprotein beta-component: CNBI1330.

## Further reactions
Hydrogen sulfide => L-Cysteine. O-Acetyl-L-serine + Hydrogen sulfide <=> L-Cysteine + Acetate (R00897, EC 2.5.1.47). Catalysed by cysteine synthase: CNBI0940, CNBL2560.
